One subsystem of AGORA2 Streptococcus pneumoniae CGSP14, a genome-scale metabolic model of Streptococcus pneumoniae CGSP14, version 2.01: 11 reactions and 9 genes.

1. NAD Kinase, EC 2.7.1.23
   ATP + NAD+ => ADP + H+ + NADP+  (cytosol)
   Genes: SPCG_RS06115
   Rhea 18632; KEGG R00104; MetaNetX MNXR101882

2. NAD kinase (dTTP), EC 2.7.1.23
   dTTP + NAD+ => dTDP + H+ + NADP+  (cytosol)
   Genes: SPCG_RS06115
   MetaNetX MNXR94325

3. Nicotinate-Nucleotide Diphosphorylase (Carboxylating), EC 2.4.2.19
   2 H+ + 5-Phospho-alpha-D-ribose 1-diphosphate + quinolinate(2-) => CO2 + Nicotinate D-ribonucleotide + Diphosphate  (cytosol)
   Genes: 516950.5.2128.peg
   Rhea 12736; KEGG R03348; MetaNetX MNXR101980

4. Nicotinate-Nucleotide Adenylyltransferase, EC 2.7.7.1, 2.7.7.18
   ATP + H+ + Nicotinate D-ribonucleotide => Deamino-NAD+ + Diphosphate  (cytosol)
   Genes: 516950.5.1840_4.peg
   Rhea 22863; KEGG R03005; MetaNetX MNXR101978

5. NAD synthase (nh3), EC 6.3.1.5, 6.3.5.1
   ATP + Deamino-NAD+ + Ammonium => AMP + H+ + NAD+ + Diphosphate  (cytosol)
   Genes: 516950.5.1501.peg
   Rhea 21191; KEGG R00189; MetaNetX MNXR101897

6. Nicotinate-nucleotide dimethylbenzimidazole phosphoribosyltransferase, EC 2.4.2.21
   5,6-Dimethylbenzimidazole + Nicotinate D-ribonucleotide => N1-(5-Phospho-alpha-D-ribosyl)-5,6-dimethylbenzimidazole + H+ + Nicotinate  (cytosol)
   MetaNetX MNXR3837

7. NAPRTase, EC 2.4.2.11
   H+ + Nicotinate + 5-Phospho-alpha-D-ribose 1-diphosphate => Nicotinate D-ribonucleotide + Diphosphate  (cytosol)
   Genes: SPCG_RS07285
   MetaNetX MNXR101910

8. nucleotide phosphatase, EC 2.4.2.1
   H+ + Nicotinate + alpha-D-Ribose 1-phosphate <=> Nicotinate D-ribonucleoside + phosphate  (cytosol)
   Genes: SPCG_RS04040 or SPCG_RS04020
   MetaNetX MNXR3856

9. NADH peroxidase
   Hydrogen peroxide + H+ + NADH => 2 H2O + NAD+  (cytosol)
   Genes: SPCG_RS07545

10. Purine-Nucleoside Phosphorylase, EC 2.4.2.-, 2.4.2.1
   phosphate + N-Ribosylnicotinamide <=> H+ + Nicotinamide + alpha-D-Ribose 1-phosphate  (cytosol)
   Genes: (SPCG_RS04040 or SPCG_RS04020) or SPCG_RS04020
   KEGG R02294; MetaNetX MNXR103048

11. nicotinamidase, EC 3.5.1.19
   H2O + Nicotinamide => Nicotinate + Ammonium  (cytosol)
   Genes: SPCG_RS08105
   MetaNetX MNXR83458

Subsystem: NAD metabolism